A KEGG organism pathway
Organism: Yersinia pestis Antiqua (biovar Antiqua) (Prokaryotes > Bacteria > Enterobacteria > Yersinia)
The steps and any description are KEGG's general ones. This genome's genes are matched to them by orthology.

[Reactions]
O-1-Alk-1-enyl-2-acyl-sn-glycero-3-phosphoethanolamine => 1-(1-Alkenyl)-sn-glycero-3-phosphoethanolamine. O-1-Alk-1-enyl-2-acyl-sn-glycero-3-phosphoethanolamine + H2O <=> 1-(1-Alkenyl)-sn-glycero-3-phosphoethanolamine + Carboxylate (R07379, EC 3.1.1.4). Catalysed by phospholipase A1/A2: YPA_0188.
1-Radyl-2-acyl-sn-glycero-3-phosphocholine => 1-Organyl-2-lyso-sn-glycero-3-phosphocholine. 1-Radyl-2-acyl-sn-glycero-3-phosphocholine + H2O <=> 1-Organyl-2-lyso-sn-glycero-3-phosphocholine + Carboxylate (R07387, EC 3.1.1.4). Catalysed by phospholipase A1/A2: YPA_0188.

Name of this pathway: Ether lipid metabolism - Yersinia pestis Antiqua (biovar Antiqua)
KEGG pathway ypa00565
Class: Metabolism > Lipid metabolism
